Folate metabolism in Enterococcus faecium EnGen0314
Subsystem of AGORA2 Enterococcus faecium EnGen0314, a genome-scale metabolic model of Enterococcus faecium EnGen0314, version 2.01. It holds 22 reactions and 30 genes.

reaction | equation | compartment | EC | gene rule | PMID
5MTHFGLUNFT: 5-Formyltetrahydrofolate:L-glutamate N-formiminotransferase | 5-formyltetrahydrofolate(2-) + L-glutamate <-> proton + N-Formyl-L-glutamate + 5,6,7,8-Tetrahydrofolate | cytosol | - | UKE_RS09605 or WP_002287372.1 | -
DHFR: Dihydrofolate Reductase | 7,8-Dihydrofolate + proton + Nicotinamide adenine dinucleotide phosphate - reduced <-> Nicotinamide adenine dinucleotide phosphate + 5,6,7,8-Tetrahydrofolate | cytosol | 1.5.1.3 | 1158646.3.1189_12.peg or 1158646.3.1253_12.peg or 1158646.3.1497_12.peg or 1158646.3.1499_12.peg or 1158646.3.1848_12.peg | -
FPGS_tm: TetrahydrofolateL-glutamate gamma-ligase (ADP-forming) | ATP + L-glutamate + 5,6,7,8-Tetrahydrofolate -> ADP + proton + hydrogenphosphate + Tetrahydrofolyl-[Glu](2) | cytosol | 6.3.2.17 | 1158646.3.857_11_19.peg | -
FTHFL: Formate-Tetrahydrofolate Ligase | ATP + Formate + 5,6,7,8-Tetrahydrofolate -> 10-Formyltetrahydrofolate + ADP + hydrogenphosphate | cytosol | 6.3.2.17 | UKE_RS13530 or E6A31_RS06310 [WP_002295854.1] | -
FPGS7: Folylpolyglutamate Synthetase (10Fthf) | 10-Formyltetrahydrofolate + ATP + 4 L-glutamate -> 10-formyltetrahydrofolate-[Glu](5) + ADP + 3 Water + proton + hydrogenphosphate | cytosol | 6.3.2.17 | UKE_RS09845 and UKE_RS09845 | -
MTHFC: Methenyltetrahydrofolate Cyclohydrolase | Water + 5,10-Methenyltetrahydrofolate <-> 10-Formyltetrahydrofolate + proton | cytosol | 3.5.4.9 | (UKE_RS13530 or E6A31_RS06310 [WP_002295854.1]) or (UKE_RS16185 and UKE_RS16185) | -
GLUFORT: Glutamate formiminotransferase (EC 2.1.2.5) @ Glutamate formyltransferase | 5-Formiminotetrahydrofolate + L-glutamate <-> N-Formimidoyl-L-glutamate + proton + 5,6,7,8-Tetrahydrofolate | cytosol | 2.1.2.5 | WP_002287372.1 or UKE_RS09605 | -
GLYCL: Glycine Cleavage System | Glycine + Nicotinamide adenine dinucleotide + 5,6,7,8-Tetrahydrofolate -> Carbon dioxide + 5,10-Methylenetetrahydrofolate + Nicotinamide adenine dinucleotide - reduced + Ammonium | cytosol | 2.1.2.10 | WP_002288010.1 or UKE_RS14170 | -
METFR: methylenetetrahydrofolate reductase NADPH2 | 5-Methyltetrahydrofolate + Nicotinamide adenine dinucleotide phosphate <-> 2 proton + 5,10-Methylenetetrahydrofolate + Nicotinamide adenine dinucleotide phosphate - reduced | cytosol | 1.5.1.20 | - | -
MTHFD: Methylenetetrahydrofolate Dehydrogenase (NADP) | 5,10-Methylenetetrahydrofolate + Nicotinamide adenine dinucleotide phosphate <-> 5,10-Methenyltetrahydrofolate + Nicotinamide adenine dinucleotide phosphate - reduced | cytosol | 1.5.1.5 | UKE_RS16185 and UKE_RS16185 | -
FOMETR: aminomethyltransferase | 5-formyltetrahydrofolate(2-) + proton <-> Water + 5,10-Methenyltetrahydrofolate | cytosol | - | WP_002288010.1 or UKE_RS14170 | -
THFHL: rxn03005 | N2-Formyl-N1-(5-phospho-D-ribosyl)glycinamide + 2 proton + 5,6,7,8-Tetrahydrofolate <-> N1-(5-Phospho-D-ribosyl)glycinamide + Water + 5,10-Methenyltetrahydrofolate | cytosol | - | UKE_RS14170 or WP_002288010.1 | -
AKP1: alkaline phosphatase (Dihydroneopterin) | 7,8-dihydroneopterin 3-triphosphate(4-) + 3 Water -> Dihydroneopterin + 2 proton + 3 hydrogenphosphate | cytosol | 3.1.3.1 | WP_002303943.1 or E6A31_RS02715 [WP_002293776.1] | -
DAPMDH: Meso-diaminopimelate D-dehydrogenase | meso-2,6-Diaminoheptanedioate + Water + Nicotinamide adenine dinucleotide phosphate <-> proton + L-2-Amino-6-oxopimelate + Nicotinamide adenine dinucleotide phosphate - reduced + Ammonium | cytosol | 1.4.1.16 | 1158646.3.2449.peg | -
DHPS: dihydropteroate synthase | 2-Amino-4-hydroxy-6-hydroxymethyl-7,8-dihydropteridine + 4-Aminobenzoate -> Dihydropteroate + Water | cytosol | 2.5.1.15 | aroA [WP_002289139.1] | -
DHFS: dihydrofolate synthase | ATP + Dihydropteroate + L-glutamate -> ADP + 7,8-Dihydrofolate + proton + hydrogenphosphate | cytosol | 6.3.2.12 | 1158646.3.857_11_19.peg | -
DHFOR2: dihydrofolate reductase | 7,8-Dihydrofolate + Nicotinamide adenine dinucleotide phosphate <-> Folate + Nicotinamide adenine dinucleotide phosphate - reduced | cytosol | 1.5.1.3 | UKE_RS12930 or UKE_RS11445 or WP_002288392.1 or UKE_RS14620 or UKE_RS11760 or E6A31_RS08325 [WP_002297192.1] or E6A31_RS08025 [WP_002296121.1] | -
FTHFCL: 5-Formethyltetrahydrofolate Cyclo-Ligase | 5-formyltetrahydrofolate(2-) + ATP -> ADP + 5,10-Methenyltetrahydrofolate + hydrogenphosphate | cytosol | 6.3.3.2 | UKE_RS11785 or E6A31_RS08000 [WP_002289886.1] | -
r0120: GTP 7, 8-8, 9-Dihydrolase | GTP + Water -> Formamidopyrimidine nucleoside triphosphate | cytosol | 3.5.4.16 | UKE_RS18900 or UKE_RS08885 or ade [WP_002286185.1] | -
r0775: Formamidopyrimidine Nucleoside Triphosphate 7, 8-8, 9-Dihydrolase | Formamidopyrimidine nucleoside triphosphate + Water -> 2,5-Diaminopyrimidine nucleoside triphosphate + Formate + proton | cytosol | 3.5.4.16 | UKE_RS18900 or UKE_RS08885 or ade [WP_002286185.1] | -
r0777: GTP 7, 8-8, 9-Dihydrolase | 2,5-Diaminopyrimidine nucleoside triphosphate -> 2,5-Diamino-6-(5-triphosphoryl-3,4-trihydroxy-2-oxopentyl)- amino-4-oxopyrimidine | cytosol | 3.5.4.16 | UKE_RS18900 or UKE_RS08885 or ade [WP_002286185.1] | -
r0708: 2-Amino-4-Hydroxy-6- (Erythro-1, 2, 3-Trihydroxypropyl) Dihydropteridine Triphosphate 7, 8-8, 9-Dihydrolase | 7,8-dihydroneopterin 3-triphosphate(4-) + Water -> 2,5-Diamino-6-(5-triphosphoryl-3,4-trihydroxy-2-oxopentyl)- amino-4-oxopyrimidine | cytosol | 3.5.4.16 | ade [WP_002286185.1] or UKE_RS18900 or UKE_RS08885 | -

Genes: UKE_RS09605, WP_002287372.1, WP_002303943.1, E6A31_RS02715, 1158646.3.2449.peg, UKE_RS12930, UKE_RS11445, WP_002288392.1, UKE_RS14620, UKE_RS11760, E6A31_RS08325, E6A31_RS08025, 1158646.3.1189_12.peg, 1158646.3.1253_12.peg, 1158646.3.1497_12.peg, 1158646.3.1499_12.peg, 1158646.3.1848_12.peg, 1158646.3.857_11_19.peg, aroA, WP_002288010.1, UKE_RS14170, UKE_RS09845, UKE_RS11785, E6A31_RS08000, UKE_RS13530, E6A31_RS06310, UKE_RS16185, UKE_RS18900, UKE_RS08885, ade